Organism: Caenorhabditis elegans
Category: Metabolic

Description:
A triglyceride (TG, triacylglycerol, TAG, or triacylglyceride) is an ester derived from glycerol and three fatty acids. Triglycerides are the main constituents of body fat in humans and other animals, as well as vegetable fat (Wikipedia). De novo biosynthesis of triglycerides is also known as the phosphatidic acid pathway. All membrane-localized enzymes are coloured dark green in the image. First, dihydroxyacetone phosphate (or glycerone phosphate) from glycolysis is used by the cytoplasmic enzyme glycerol-3-phosphate dehydrogenase [NAD(+)] to synthesize sn-glycerol 3-phosphate. Second, the mitochondrial outer membrane enzyme glycerol-3-phosphate acyltransferase esterifies an acyl-group to the sn-1 position of sn-glycerol 3-phosphate to form 1-acyl-sn-glycerol 3-phosphate (lysophosphatidic acid or LPA). The next three steps are localized to the endoplasmic reticulum membrane. The enzyme 1-acyl-sn-glycerol-3-phosphate acyltransferase converts LPA into phosphatidic acid (1,2-diacyl-sn-glycerol 3-phosphate) by esterifying an acyl-group to the sn-2 position of the glycerol backbone. Next, phosphatidate phosphatase catalyzes the conversion of phosphatidic acid into diacylglycerol. Last, the enzyme diacylglycerol O-acyltransferase synthesizes triacylglycerol from diacylglycerol and a fatty acyl-CoA.

Proteins:
Probable glycerol-3-phosphate dehydrogenase 2 (gpdh-2, P34517); O-acyltransferase (mboa-2, Q9NCE1); LiPIN (Mammalian lipodystrophy associated) homolog (lpin-1, Q9XXT5); Putative 1-acyl-sn-glycerol-3-phosphate acyltransferase acl-1 (acl-1, Q93841); Probable glycerol-3-phosphate acyltransferase, mitochondrial (acl-6, Q22949)

Metabolites:
Coenzyme A; DG(18:0/18:0/0:0); Dihomo-gamma-Linolenoyl-CoA; Dihydroxyacetone phosphate; Glycerol 3-phosphate; Hydrogen Ion; LPA(18:0/0:0); NAD; NADH; PA(18:0/18:0); Phosphate; Stearoyl-CoA; TG(18:0/18:0/20:3(8Z,11Z,14Z)); Water

Reactions:
1. NADH + Dihydroxyacetone phosphate + Hydrogen Ion => NAD + Glycerol 3-phosphate; catalysed by Glycerol-3-phosphate dehydrogenase [NAD(+)], cytoplasmic (gpdh-2)
2. Stearoyl-CoA + Glycerol 3-phosphate => Coenzyme A + LPA(18:0/0:0); catalysed by Probable glycerol-3-phosphate acyltransferase, mitochondrial (acl-6)
3. Transport: LPA(18:0/0:0) [Mitochondrial Outer Membrane] => LPA(18:0/0:0) [Endoplasmic Reticulum Membrane]
4. Stearoyl-CoA + LPA(18:0/0:0) => Coenzyme A + PA(18:0/18:0); catalysed by Putative 1-acyl-sn-glycerol-3-phosphate acyltransferase acl-1 (acl-1)
5. Water + PA(18:0/18:0) => DG(18:0/18:0/0:0) + Phosphate; catalysed by LiPIN (Mammalian lipodystrophy associated) homolog (lpin-1)
6. Dihomo-gamma-Linolenoyl-CoA + DG(18:0/18:0/0:0) => Coenzyme A + TG(18:0/18:0/20:3(8Z,11Z,14Z)); catalysed by O-acyltransferase (mboa-2)

Linked pathways:
Glycolysis via Dihydroxyacetone phosphate

Pathway: De Novo Triacylglycerol Biosynthesis TG(18:0/18:0/20:3(8Z,11Z,14Z)) (SMP0086048, PW087067)